Purine metabolism in Yarrowia lipolytica
Subsystem of Genome-scale model of Yarrowia lipolytica W29 (yhong075-sketch/iyali26_gem), a genome-scale metabolic model of Yarrowia lipolytica. It holds 86 reactions and 58 genes.

- H2O + 3',5'-cyclic dAMP => dAMP in the cytoplasm. 3',5'-cyclic-nucleotide phosphodiesterase (EC 3.1.4.17, 3.1.4.35), encoded by COBRAProtein38.
- H2O + dAMP => phosphate + 2'-deoxyadenosine in the cytoplasm. 5'-nucleotidase (dAMP) (EC 3.1.3.5, 3.1.3.2, 3.1.3.31, 3.1.3.89), encoded by COBRAProtein871 or YALI1_C27229g.
- phosphate + 2'-deoxyadenosine <=> adenine + 2-deoxy-D-ribofuranose 1-phosphate in the cytoplasm. purine-nucleoside phosphorylase (deoxyadenosine) (EC 2.4.2.1), encoded by YALI1_F37714g.
- adenine + PRPP + 5 H+_p+1 => AMP + diphosphate in the cytoplasm. adenine phosphoribosyltransferase (EC 2.4.2.7), encoded by COBRAProtein102.
- phosphate + adenosine <=> adenine + alpha-D-ribose 1-phosphate in the cytoplasm. purine-nucleoside phosphorylase (adenosine) (EC 2.4.2.1), encoded by YALI1_F37714g.
- alpha-D-ribose 1-phosphate <=> ribose-5-phosphate in the cytoplasm. phosphopentomutase (EC 5.4.2.2), encoded by YALI1_E02832g or YALI1_E02616g.
- ATP + ribose-5-phosphate => 5 H+_p+1 + AMP + PRPP in the cytoplasm. phosphoribosylpyrophosphate synthetase (EC 2.7.6.1), encoded by (YALI1_B01428g and COBRAProtein579) or (YALI1_B01428g and YALI1_F32363g).
- H2O + L-glutamine + ATP + 5'-phosphoribosyl-N-formylglycineamide + H+_p+1 => phosphate + L-glutamate + ADP + 5'-phosphoribosyl-N-formylglycineamidine in the cytoplasm. 5'-phosphoribosylformyl glycinamidine synthetase (EC 6.3.5.3), encoded by YALI1_F37559g.
- ATP + 5'-phosphoribosyl-N-formylglycineamidine => phosphate + ADP + 5'-phosphoribosyl-5-aminoimidazole in the cytoplasm. phopshoribosylaminoimidazole synthetase (EC 6.3.3.1, 6.3.4.13), encoded by COBRAProtein556.
- H2O + CO2 + ATP + 5'-phosphoribosyl-5-aminoimidazole => 2 H+_p+1 + phosphate + ADP + phosphoribosyl-carboxy-aminoimidazole in the cytoplasm. phosphoribosylaminoimidazole-carboxylase (EC 4.1.1.21), encoded by YALI1_B30090g.
- 8-amino-7-oxononanoate + S-adenosyl-L-methionine <=> 7,8-diaminononanoate + S-adenosyl-4-methylthio-2-oxobutanoate + H+_p+1 in the cytoplasm. adenosylmethionine-8-amino-7-oxononanoate transaminase (EC 2.6.1.62), encoded by YALI1_E25585g or COBRAProtein108 or YALI1_C07360g.
- 5'-phosphoribosyl-4-(N-succinocarboxamide)-5-aminoimidazole + 2 H+_p+1 => AICAR + fumarate in the cytoplasm. adenylosuccinate lyase (AICAR) (EC 4.3.2.2), encoded by YALI1_B22614g.
- AICAR + 10-formyl-THF + 2 H+_p+1 <=> THF + phosphoribosyl-formamido-carboxamide in the cytoplasm. phosphoribosylaminoimidazolecarboxamide formyltransferase (EC 2.1.2.3), encoded by YALI1_D32209g.
- phosphoribosyl-formamido-carboxamide + 2 H+_p+1 <=> H2O + IMP in the cytoplasm. inosine monophosphate cyclohydrolase (EC 3.5.4.10), encoded by YALI1_D32209g.
- H2O + IMP => phosphate + inosine in the cytoplasm. 5'-nucleotidase (IMP) (EC 3.1.3.5, 3.1.3.99), encoded by COBRAProtein58.
- phosphate + inosine <=> hypoxanthine + alpha-D-ribose 1-phosphate in the cytoplasm. inosine phosphorylase (EC 2.4.2.1), encoded by YALI1_F37714g.
- PRPP + hypoxanthine + 5 H+_p+1 => IMP + diphosphate in the cytoplasm. hypoxanthine phosphoribosyltransferase (Hypoxanthine) (EC 2.4.2.8), encoded by YALI1_E19958g.
- IMP + GTP + L-aspartate => 4 H+_p+1 + phosphate + adenylo-succinate + GDP in the cytoplasm. adenylosuccinate synthase (EC 6.3.4.4), encoded by COBRAProtein115.
- adenylo-succinate + 4 H+_p+1 <=> AMP + fumarate in the cytoplasm. adenylosuccinate lyase (EC 4.3.2.2), encoded by YALI1_B22614g.
- H2O + P(1),P(4)-bis(5'-adenosyl) tetraphosphate + 4 H+_p+1 <=> 2 ADP in the cytoplasm. Ap4A hydrolase (EC 3.6.1.41), encoded by COBRAProtein172.
- H+_p+1 + ADP + GTP => phosphate + P1-(5'-adenosyl),P4-(5'-guanosyl) tetraphosphate in the cytoplasm. ATP adenylyltransferase, encoded by YALI1_F37916g.
- 10-formyl-THF + 5-phospho-ribosyl-glycineamide + H+_p+1 => 5'-phosphoribosyl-N-formylglycineamide + THF in the cytoplasm. glycinamide ribotide transformylase (EC 2.1.2.2), encoded by YALI1_D03865g.
- H2O + L-glutamine + ATP + xanthosine-5-phosphate + 2 H+_p+1 => L-glutamate + AMP + GMP + diphosphate in the cytoplasm. GMP synthase (EC 6.3.5.2), encoded by COBRAProtein396.
- GMP + ATP <=> ADP + GDP in the cytoplasm. guanylate kinase (EC 2.7.4.8), encoded by YALI1_C23511g.
- GMP + dATP <=> GDP + dADP in the cytoplasm. guanylate kinase (GMP:dATP) (EC 2.7.4.8), encoded by YALI1_C23511g.
- ATP + dADP <=> ADP + dATP in the cytoplasm. nucleoside diphosphate kinase (EC 2.7.4.6), encoded by YALI1_F12874g.
- dAMP + ATP <=> ADP + dADP in the cytoplasm. deoxyadenylate kinase (EC 2.7.4.3, 2.7.4.13, 2.7.4.4, 2.7.4.11), encoded by YALI1_F12969g or YALI1_B29895g.
- H2O + GMP => phosphate + guanosine in the cytoplasm. 5'-nucleotidase (GMP) (EC 3.1.3.5, 3.1.3.-, 3.1.3.2), encoded by COBRAProtein871 or YALI1_C27229g.
- guanosine + H2O => D-ribose + guanine in the cytoplasm. gnnuc (EC 3.2.2.1, 3.2.2.8), encoded by YALI1_F05220g.
- H2O + guanine => ammonium + 9H-xanthine in the cytoplasm. guanine deaminase (EC 3.5.4.3), encoded by COBRAProtein408.
- phosphate + xanthosine <=> 9H-xanthine + alpha-D-ribose 1-phosphate in the cytoplasm. purine-nucleoside phosphorylase (xanthosine) (EC 2.4.2.1), encoded by YALI1_F37714g.
- PRPP + 9H-xanthine + 3 H+_p+1 => diphosphate + xanthosine-5-phosphate in the cytoplasm. xanthine phosphoribosyltransferase (EC 2.4.2.8, 2.4.2.22), encoded by YALI1_E19958g.
- H2O + xanthosine-5-phosphate + 2 H+_p+1 => phosphate + xanthosine in the cytoplasm. 5'-nucleotidase (XMP) (EC 3.1.3.5), encoded by COBRAProtein871 or YALI1_C27229g.
- H2O + NAD + 9H-xanthine => NADH + urate in the cytoplasm. xanthine dehydrogenase (EC 1.17.1.4, 1.1.1.204), encoded by COBRAProtein973.
- H2O + oxygen + urate => hydrogen peroxide + 5-hydroxyisourate in the cytoplasm. urate oxidase (EC 1.7.3.3), encoded by YALI1_F12895g.
- H2O + 5-hydroxyisourate => OHCU in the cytoplasm. hydroxyisourate hydrolase (EC 3.5.2.17), encoded by YALI1_F29836g.
- OHCU <=> CO2 + allantoin in the cytoplasm. OHCU decarboxylase (EC 4.1.1.97, 4.1.1.-), encoded by COBRAProtein976.
- H2O + allantoin <=> allantoate in the cytoplasm. allantoinase (EC 3.5.2.5), encoded by YALI1_F30479g.
- H2O + allantoate <=> urea + ureidoglycolic acid in the cytoplasm. allantoate amidinohydrolase (EC 3.5.3.4), encoded by YALI1_D22906g.
- ureidoglycolic acid => glyoxylate + urea in the cytoplasm. ureidoglycolate hydrolase (EC 3.5.3.19, 4.3.2.3), encoded by YALI1_F09856g.
- phosphate + guanosine <=> guanine + alpha-D-ribose 1-phosphate in the cytoplasm. guanosine phosphorylase (EC 2.4.2.1), encoded by YALI1_F37714g.
- PRPP + guanine + 5 H+_p+1 => GMP + diphosphate in the cytoplasm. guanine phosphoribosyltransferase (EC 2.4.2.7, 2.4.2.-, 2.4.2.8, 2.4.2.22), encoded by YALI1_E19958g.
- phosphate + 2'-deoxyguanosine <=> 2-deoxy-D-ribofuranose 1-phosphate + guanine in the cytoplasm. purine-nucleoside phosphorylase (deoxyguanosine) (EC 2.4.2.1), encoded by YALI1_F37714g.
- phosphate + 2'-deoxyinosine <=> 2-deoxy-D-ribofuranose 1-phosphate + hypoxanthine in the cytoplasm. purine-nucleoside phosphorylase (deoxyinosine) (EC 2.4.2.1), encoded by YALI1_F37714g.
- ATP + dIDP <=> ADP + dITP + H+_p+1 in the cytoplasm. nucleoside diphosphate kinase (EC 2.7.4.6), encoded by YALI1_F12874g.
- ATP + L-aspartate + phosphoribosyl-carboxy-aminoimidazole <=> H+_p+1 + phosphate + ADP + 5'-phosphoribosyl-4-(N-succinocarboxamide)-5-aminoimidazole in the cytoplasm. phosphoribosyl amino imidazolesuccinocarbozamide synthetase, encoded by COBRAProtein574.
- H2O + L-glutamine + PRPP + 4 H+_p+1 => L-glutamate + diphosphate + 5-phosphoribosylamine in the cytoplasm. phosphoribosylpyrophosphate amidotransferase (EC 2.4.2.14), encoded by YALI1_B20153g.
- ATP + L-glycine + 5-phosphoribosylamine => phosphate + ADP + 5-phospho-ribosyl-glycineamide in the cytoplasm. phosphoribosylglycinamidine synthetase (EC 6.3.4.13, 6.3.3.1), encoded by COBRAProtein556.
- formate + ATP + 5-phospho-ribosyl-glycineamide => phosphate + ADP + 5'-phosphoribosyl-N-formylglycineamide + H+_p+1 in the cytoplasm. glycinamide ribonucleotide transformylase (EC 2.1.2.-, 4.1.1.21), encoded by YALI1_B30090g.
- H2O + ADP-ribose + 2 H+_p+1 => AMP + ribose-5-phosphate in the cytoplasm. ADP-ribose ribophosphohydrolase (EC 3.6.1.13, 3.6.1.-, 3.6.1.21, 3.6.1.53), encoded by YALI1_F33579g.
- H2O + dITP => H+_p+1 + diphosphate + 2'-deoxyinosine-5-phosphate in the cytoplasm. 2'-Deoxyinosine-5'-triphosphate pyrophosphohydrolase (EC 3.6.1.19, 3.6.1.66), encoded by COBRAProtein966.
- H2O + IMP + NAD => 2 H+_p+1 + NADH + xanthosine-5-phosphate in the cytoplasm. IMP dehydrogenase (EC 1.1.1.205), encoded by YALI1_D27148g.
- H2O + 3',5'-cyclic IMP => IMP in the cytoplasm. 3',5'-cyclic-nucleotide phosphodiesterase (EC 3.1.4.17, 3.1.4.35), encoded by COBRAProtein38.
- H2O + 3',5'-cyclic CMP => CMP in the cytoplasm. 3',5'-cyclic-nucleotide phosphodiesterase (EC 3.1.4.17, 3.1.4.35), encoded by COBRAProtein38.
- H2O + AMP => ammonium + IMP in the cytoplasm. adenosine monophosphate deaminase (EC 3.5.4.6, 3.5.4.17), encoded by COBRAProtein104.
- ATP => 3',5'-cyclic AMP + diphosphate in the cytoplasm. adenylate cyclase (EC 4.6.1.1), encoded by YALI1_B24424g.
- H2O + 3',5'-cyclic AMP => AMP in the cytoplasm. 3',5'-cyclic-nucleotide phosphodiesterase (EC 3.1.4.17, 3.1.4.35), encoded by YALI1_E38561g or COBRAProtein38.
- AMP + ATP <=> 2 ADP in the cytoplasm. adenylate kinase (EC 2.7.4.3), encoded by COBRAProtein112 or YALI1_B29895g.
- ATP + AMP <=> 2 ADP in the mitochondria. adenylate kinase (EC 2.7.4.10), encoded by YALI1_F33951g.
- AMP + GTP <=> ADP + GDP in the mitochondria. adenylate kinase (GTP) (EC 2.7.4.10), encoded by YALI1_F33951g.
- ATP + ADP => 4 H+_p+1 + phosphate + P(1),P(4)-bis(5'-adenosyl) tetraphosphate in the cytoplasm. ATP adenylyltransferase (EC 2.7.7.53), encoded by YALI1_F37916g.
- GTP + GDP => 4 H+_p+1 + phosphate + P(1),P(4)-bis(5'-guanosyl) tetraphosphate in the cytoplasm. ATP adenylyltransferase (EC 2.7.7.53), encoded by YALI1_F37916g.
- H2O + NAD => 2 H+_p+1 + ADP-ribose + nicotinamide in the nucleus. NAD nucleosidase nuclear (EC 3.2.2.5), encoded by YALI1_D26320g or YALI1_D02416g or YALI1_F15334g.
- H2O + ADP => phosphate + AMP in the cytoplasm. nucleoside diphosphatase (EC 3.6.1.5), encoded by YALI1_C27061g.
- H2O + GDP => phosphate + GMP in the cytoplasm. nucleoside diphosphatase (EC 3.6.1.5, 3.6.1.42, 3.6.1.6), encoded by YALI1_C27061g or YALI1_A01198g.
- ATP + GDP <=> ADP + GTP in the cytoplasm. nucleoside diphosphate kinase (EC 2.7.4.6), encoded by YALI1_F12874g.
- H2O + GTP => phosphate + GDP in the cytoplasm. nucleoside triphosphatase (EC 3.6.1.5), encoded by YALI1_C27061g.
- phosphate + adenosine <=> adenine + alpha-D-ribose 1-phosphate in the mitochondria. purine-nucleoside phosphorylase (adenosine) (EC 2.4.2.1), encoded by YALI1_F37714g.
- phosphate + guanosine <=> alpha-D-ribose 1-phosphate + guanine in the mitochondria. guanosine phosphorylase (EC 2.4.2.1), encoded by YALI1_F37714g.
- ATP + TRX1 => H2O + dATP + TRX1-disulphide in the cytoplasm. ribonucleoside-triphosphate reductase (ATP) (EC 1.17.4.2), encoded by YALI1_F02309g.
- GTP + TRX1 => H2O + TRX1-disulphide + dGTP in the cytoplasm. ribonucleoside-triphosphate reductase (GTP) (EC 1.17.4.2), encoded by YALI1_F02309g.
- ATP + dGDP <=> ADP + dGTP in the cytoplasm. nucleoside diphosphate kinase (EC 2.7.4.6), encoded by YALI1_F12874g.
- H2O + dGTP => diphosphate + dGMP in the cytoplasm. 2'-Deoxyguanosine 5'-triphosphate diphosphohydrolase (EC 3.6.1.19, 3.6.1.66), encoded by COBRAProtein966.
- ATP + dGMP <=> ADP + dGDP in the cytoplasm. deoxyguanylate kinase (dGMP:ATP) (EC 2.7.4.8), encoded by YALI1_C23511g.
- H2O + dGMP => phosphate + 2'-deoxyguanosine in the cytoplasm. 5'-nucleotidase (dGMP) (EC 3.1.3.5, 3.1.3.2, 3.1.3.31, 3.1.3.89), encoded by COBRAProtein871 or YALI1_C27229g.
- ADP + TRX1 => H2O + dADP + TRX1-disulphide in the cytoplasm. ribonucleotide reductase (EC 1.17.4.1), encoded by YALI1_D04261g or YALI1_F39330g or YALI1_B05072g.
- GDP + TRX1 => H2O + dGDP + TRX1-disulphide in the cytoplasm. ribonucleotide reductase (EC 1.17.4.1), encoded by YALI1_D04261g or YALI1_F39330g or YALI1_B05072g.
- H2O + AMP => phosphate + adenosine in the cytoplasm. 5'-nucleotidase (AMP) (EC 3.1.3.5, 3.1.3.-, 3.1.3.1, 3.1.3.2), encoded by COBRAProtein871 or YALI1_C27229g.
- ATP + adenosine => AMP + ADP in the cytoplasm. adenosine kinase (EC 2.7.1.20), encoded by YALI1_F30754g.
- H2O + GTP => GMP + diphosphate in the cytoplasm. GTP diphosphohydrolase (diphosphate-forming); (EC 3.6.1.19, 3.6.1.66), encoded by COBRAProtein966.
- GTP => 3',5'-cyclic GMP + diphosphate in the cytoplasm. GTP diphosphate-lyase (cyclizing; 3',5'-cyclic-GMP-forming) (EC 4.6.1.1), encoded by YALI1_B24424g.
- H2O + 3',5'-cyclic GMP => GMP in the cytoplasm. 3',5'-cyclic-nucleotide phosphodiesterase (EC 3.1.4.17, 3.1.4.35), encoded by COBRAProtein38.
- H2O + IDP => phosphate + IMP in the cytoplasm. nucleoside diphosphatase (EC 3.6.1.5), encoded by YALI1_C27061g.
- ATP + IDP <=> ADP + ITP in the cytoplasm. nucleoside diphosphate kinase (EC 2.7.4.6), encoded by YALI1_F12874g.
- H2O + ITP => phosphate + IDP in the cytoplasm. nucleoside triphosphatase (EC 3.6.1.5), encoded by YALI1_C27061g.
- H2O + ITP => IMP + diphosphate in the cytoplasm. Inosine 5'-triphosphate pyrophosphohydrolase (EC 3.6.1.19, 3.6.1.66), encoded by COBRAProtein966.

Genes: YALI1_E38561g, COBRAProtein38, COBRAProtein58, YALI1_F37559g, COBRAProtein102, YALI1_F30754g, COBRAProtein104, YALI1_E25585g, COBRAProtein108, YALI1_C07360g, YALI1_B24424g, COBRAProtein112, YALI1_B29895g, YALI1_F33951g, YALI1_B22614g, COBRAProtein115, YALI1_D22906g, YALI1_F30479g, COBRAProtein172, YALI1_F37916g, YALI1_C23511g, YALI1_D03865g, COBRAProtein396, YALI1_F05220g, COBRAProtein408, YALI1_E19958g, YALI1_D27148g, YALI1_D32209g, YALI1_D26320g, YALI1_D02416g, YALI1_F15334g, YALI1_C27061g, YALI1_A01198g, YALI1_F12874g, COBRAProtein556, YALI1_E02832g, YALI1_E02616g, COBRAProtein574, YALI1_B30090g, YALI1_B20153g, YALI1_B01428g, COBRAProtein579, YALI1_F32363g, YALI1_F37714g, YALI1_F02309g, YALI1_D04261g, YALI1_F39330g, YALI1_B05072g, YALI1_F09856g, COBRAProtein871, YALI1_C27229g, YALI1_F12969g, YALI1_F33579g, COBRAProtein966, COBRAProtein973, YALI1_F12895g, YALI1_F29836g, COBRAProtein976